One subsystem of Geobacter sulfurreducens KN400 (jmcamza/biotech-strains-gems), a genome-scale metabolic model of Geobacter sulfurreducens KN400: 6 reactions and 6 genes.
The model file names no subsystems; reactions are grouped by the subsystem or pathway that their identifiers have in BiGG, VMH, KEGG or MetaCyc, so a group may be only a fragment of its pathway.

1. Adenylate kinase (Inorganic triphosphate), EC 2.7.4.3
   AMP + Inorganic triphosphate <-> ADP + Diphosphate  (cytosol)
   Genes: WP_010943465.1

2. CMP deaminase, EC 3.5.4.12
   CMP + H+ + H2O -> Ammonium + UMP  (cytosol)
   Genes: WP_010942329.1

3. CTP synthase  NH3, EC 6.3.4.2
   ATP + Ammonium + UTP -> ADP + CTP + 2 H+ + Phosphate  (cytosol)
   Genes: WP_010942540.1

4. 5-Methylcytosine aminohydrolase, EC 3.5.4.1
   H+ + H2O + 5-Methylcytosine <-> Ammonium + Thymine  (cytosol)
   Genes: WP_010940742.1

5. Nicotinamide adenine dinucleotide phosphate cyclase
   NADP+ -> NMN + 3',5'-cyclic adenosine monophosphate-2'-phosphate  (cytosol)
   Genes: WP_010942582.1 or WP_010942703.1

6. 3',5'-cyclic adenylate-2'-phosphate 2'-phosphatase
   H2O + 3',5'-cyclic adenosine monophosphate-2'-phosphate -> CAMP + H+ + Phosphate  (cytosol)

Subsystem: Nucleotide Metabolism